One subsystem of AGORA2 Escherichia coli NCCP15647, a genome-scale metabolic model of Escherichia coli NCCP15647, version 2.01: 28 reactions and 38 genes.

1. 5-dehydro-D-gluconate reductase, EC 1.1.1.69
   5-Dehydro-D-gluconate + H+ + NADPH <=> D-gluconate + NADP+  (cytosol)

2. Gluconate dehydratase, EC 4.2.1.39
   D-gluconate => 2-Dehydro-3-deoxy-D-gluconate + H2O  (cytosol)
   Genes: WP_001273741.1

3. gluconokinase, EC 2.7.1.12
   ATP + D-gluconate => 6-Phospho-D-gluconate + ADP + H+  (cytosol)
   Genes: (WA3_RS0116680 or WP_000108330.1) or (WA3_RS0116680 or WP_000108330.1)

4. 6-phosphogluconate dehydratase, EC 4.2.1.12
   6-Phospho-D-gluconate => 2-Dehydro-3-deoxy-D-gluconate 6-phosphate + H2O  (cytosol)
   Genes: 1169663.3.4195_2.peg

5. 2-dehydro-3-deoxy-phosphogluconate aldolase, EC 4.1.2.14
   2-Dehydro-3-deoxy-D-gluconate 6-phosphate => Glyceraldehyde 3-phosphate + Pyruvate  (cytosol)

6. 2-Deoxy-D-ribose-5-phosphate acetaldehyde-lyase, EC 4.1.2.4
   2-deoxy-D-ribose 5-phosphate(2-) <=> Acetaldehyde + Glyceraldehyde 3-phosphate  (cytosol)
   Genes: WA3_RS0115050

7. Transaldolase, EC 2.2.1.2
   Glyceraldehyde 3-phosphate + Sedoheptulose 7-phosphate <=> D-Erythrose 4-phosphate + D-Fructose 6-phosphate  (cytosol)
   Genes: 1169663.3.142_41.peg or 1169663.3.2932_41.peg

8. Sedoheptulose 1,7-bisphosphate D-glyceraldehyde-3-phosphate-lyase, EC 4.1.2.13
   Sedoheptulose 1,7-bisphosphate <=> Dihydroxyacetone phosphate + D-Erythrose 4-phosphate  (cytosol)
   Genes: (WA3_RS1000000129480 or WA3_RS0113445) or WA3_RS0125590

9. Transketolase, EC 2.2.1.1
   D-Erythrose 4-phosphate + D-xylulose 5-phosphate(2-) <=> D-Fructose 6-phosphate + Glyceraldehyde 3-phosphate  (cytosol)
   Genes: 1169663.3.143_42.peg or 1169663.3.2657_42.peg

10. D-xylulose-5-phosphate:thiamin diphosphate glycolaldehydetransferase
   H+ + Thiamine diphosphate + D-xylulose 5-phosphate(2-) <=> alpha,beta-Dihydroxyethyl-ThDP + Glyceraldehyde 3-phosphate  (cytosol)
   Genes: WP_000006806.1

11. Transketolase, EC 2.2.1.1
   alpha-D-Ribose 5-phosphate + D-xylulose 5-phosphate(2-) <=> Glyceraldehyde 3-phosphate + Sedoheptulose 7-phosphate  (cytosol)
   Genes: 1169663.3.143_42.peg or 1169663.3.2657_42.peg

12. ATPSedoheptulose 7-phosphate 1-phosphotransferase, EC 2.7.1.11
   ATP + Sedoheptulose 7-phosphate => ADP + H+ + Sedoheptulose 1,7-bisphosphate  (cytosol)
   Genes: WA3_RS0115610

13. Phosphogluconate Dehydrogenase, EC 1.1.1.351, 1.1.1.44
   6-Phospho-D-gluconate + NADP+ => CO2 + NADPH + D-ribulose 5-phosphate(2-)  (cytosol)
   Genes: 1169663.3.3633_18.peg

14. Ribulose 5-Phosphate 3-Epimerase, EC 5.1.3.1
   D-ribulose 5-phosphate(2-) <=> D-xylulose 5-phosphate(2-)  (cytosol)
   Genes: WA3_RS0116950 or WP_000816280.1

15. Ribose-5-Phosphate Isomerase, EC 5.3.1.6
   alpha-D-Ribose 5-phosphate <=> D-ribulose 5-phosphate(2-)  (cytosol)
   Genes: 1169663.3.1587_40.peg

16. Deoxyribokinase, EC 2.7.1.15
   ATP + 2-deoxy-D-ribose => 2-deoxy-D-ribose 5-phosphate(2-) + ADP + H+  (cytosol)
   Genes: WA3_RS0112410 or WP_001300603.1 or WP_000621658.1

17. 2-Deoxy-D-Ribose 1-Phosphate 1, 5-Phosphomutase Ec:5.4.2.7
   2-Deoxy-D-ribose 1-phosphate <=> 2-deoxy-D-ribose 5-phosphate(2-)  (cytosol)
   Genes: (WA3_RS0115040 or WP_000090624.1 or WP_000816471.1) or WA3_RS0106645

18. glucose 6-phosphate dehydrogenase
   D-Glucose 6-phosphate + NADP+ => 6-phospho-D-glucono-1,5-lactone + H+ + NADPH  (cytosol)
   Genes: WP_000301727.1 or WA3_RS0121365

19. 6-Phosphogluconolactonase, EC 3.1.1.31
   6-phospho-D-glucono-1,5-lactone + H2O => 6-Phospho-D-gluconate + H+  (cytosol)
   Genes: 1169663.3.2458_32.peg

20. Glucose dehydrogenase (ubiquinone-8 as acceptor), periplasmatic
   D-glucose [periplasm] + H2O [periplasm] + Ubiquinone-8 [cytosol] => D-gluconate [periplasm] + H+ [periplasm] + Ubiquinol-8 [cytosol]

21. ATP:Sedoheptulose 1-Phosphotransferase, EC 2.7.1.3
   Sedoheptulose + ATP <=> Sedoheptulose 1-phosphate + ADP + H+  (cytosol)
   Genes: WA3_RS0101720

22. L-idonate 5-dehydrogenase, EC 1.1.1.264
   5-Dehydro-D-gluconate + H+ + NADH <=> L-Idonate + NAD+  (cytosol)

23. Phosphopentomutase, EC 5.4.2.-, 5.4.2.2, 5.4.2.7
   alpha-D-Ribose 1-phosphate <=> alpha-D-Ribose 5-phosphate  (cytosol)
   Genes: (WP_000816471.1 or WP_000090624.1 or WA3_RS0115040) or (WA3_RS0122495 or WP_000775789.1) or WA3_RS0106645

24. Phosphoribosylpyrophosphate Synthetase, EC 2.7.6.1
   ATP + alpha-D-Ribose 5-phosphate <=> AMP + H+ + 5-Phospho-alpha-D-ribose 1-diphosphate  (cytosol)
   Genes: WP_001298109.1 or WA3_RS0114170

25. Ribokinase, EC 2.7.1.15
   ATP + D-ribose => ADP + H+ + alpha-D-Ribose 5-phosphate  (cytosol)
   Genes: WP_001300603.1 or WP_000621658.1 or WA3_RS0112410

26. D-Ribulokinase, EC 2.7.1.47
   ATP + D-ribulose => ADP + H+ + D-ribulose 5-phosphate(2-)  (cytosol)
   Genes: (WP_000951794.1 or WA3_RS0102205) or (WP_001195588.1 or WA3_RS0125625)

27. L-ribulokinase (L-ribulose), EC 2.7.1.16
   ATP + L-Ribulose => ADP + H+ + L-Ribulose 5-phosphate  (cytosol)
   Genes: WP_000951794.1 or WA3_RS0102205

28. Xylulokinase, EC 2.7.1.17
   ATP + D-xylulose => ADP + H+ + D-xylulose 5-phosphate(2-)  (cytosol)
   Genes: WA3_RS0101920

Subsystem: Pentose phosphate pathway